Chloroalkane and chloroalkene degradation in Rhizobium tropici CIAT 899
Subsystem of Path2Models BMID000000142381, a genome-scale metabolic model of Rhizobium tropici CIAT 899. It holds 12 reactions and 14 genes.
The model assigns no subsystems; reactions are grouped by the KEGG pathway of their KEGG reaction, so a group may be only a fragment of its pathway. Arrows are two-way because the pipeline did not curate directions.

- 2 H(+) + reduced ferredoxin + H2O + ATP + acetylene ⇌ oxidized ferredoxin + ADP + phosphate + ethene in the intracellular. reduced ferredoxin:acetylene oxidoreductase (ATP-hydrolysing) (EC 1.18.6.1), encoded by RTCIAT899_PB01450 or RTCIAT899_PB01565 or RTCIAT899_PB01570 or RTCIAT899_PB01575. KEGG R05496.
- H2O + (E)-1,3-dichloropropene ⇌ H(+) + Cl(-) + 3-chloroprop-2-en-1-ol in the intracellular. trans-1,3-Dichloropropene chlorohydrolase (EC 3.8.1.5), encoded by RTCIAT899_CH16065. KEGG R05367.
- H(+) + NADH(2-) + trans-3-Chloroallyl aldehyde ⇌ 3-chloroprop-2-en-1-ol + NAD(+) in the intracellular. trans-3-Chloro-2-propene-1-ol:NAD+ oxidoreductase (EC 1.1.1.1), encoded by RTCIAT899_CH09520 or RTCIAT899_PC05295. KEGG R05233.
- H(+) + NADH(2-) + cis-3-Chloroallyl aldehyde ⇌ cis-3-chloroprop-2-en-1-ol + NAD(+) in the intracellular. cis-3-chloro-2-propene-1-ol:NAD+ oxidoreductase (EC 1.1.1.1), encoded by RTCIAT899_CH09520 or RTCIAT899_PC05295. KEGG R05234.
- H2O + (Z)-1,3-dichloropropene ⇌ H(+) + Cl(-) + cis-3-chloroprop-2-en-1-ol in the intracellular. cis-1,3-Dichloropropene chlorohydrolase (EC 3.8.1.5), encoded by RTCIAT899_CH16065. KEGG R05368.
- H(+) + glycolate + Cl(-) ⇌ chloroacetate + H2O in the intracellular. Chloroacetic acid halidohydrolase (EC 3.8.1.10, 3.8.1.2, 3.8.1.3, 3.8.1.9), encoded by RTCIAT899_PC06330 or RTCIAT899_CH04765 or RTCIAT899_PC08355. KEGG R05287.
- 2 H(+) + NADH(2-) + chloroacetate ⇌ chloroacetaldehyde + H2O + NAD(+) in the intracellular. Chloroacetaldehyde:NAD+ oxidoreductase (EC 1.2.1.-, 1.2.1.3), encoded by RTCIAT899_CH13360 or RTCIAT899_PC04450 or RTCIAT899_PC08335. KEGG R05286.
- 4 H(+) + 3 Cl(-) + glyoxylate + NAD(+) ⇌ H(+) + NADH(2-) + trichloroethene + H2O + dioxygen in the intracellular. toluene dioxygenase (EC 1.14.12.11), encoded by RTCIAT899_PC07060. KEGG R09151.
- 5 H(+) + 2 formate + 3 Cl(-) + NAD(+) ⇌ H(+) + NADH(2-) + trichloroethene + 2 H2O + dioxygen in the intracellular. toluene dioxygenase (EC 1.14.12.11), encoded by RTCIAT899_PC07060. KEGG R09152.
- H2O + 1,2-dichloroethane ⇌ H(+) + 2-chloroethanol + Cl(-) in the intracellular. 1,2-Dichloroethane halidohydrolase (EC 3.8.1.5), encoded by RTCIAT899_CH16065. KEGG R05284.
- H2O + trans-3-Chloroallyl aldehyde ⇌ 2 H(+) + 3-chloroacrylate in the intracellular. R05237 (EC 1.2.1.3), encoded by RTCIAT899_CH13360 or RTCIAT899_PC04450 or RTCIAT899_PC08335. KEGG R05237.
- H2O + cis-3-Chloroallyl aldehyde ⇌ 2 H(+) + cis-3-Chloroacrylic acid in the intracellular. R05238 (EC 1.2.1.3), encoded by RTCIAT899_CH13360 or RTCIAT899_PC04450 or RTCIAT899_PC08335. KEGG R05238.